Histidine metabolism in Saccharomyces cerevisiae S288C
Subsystem of Model Exported from COBRA Toolbox (hongzhonglu/yeast_GEM_multi_omics_analysis), a genome-scale metabolic model of Saccharomyces cerevisiae S288C. It holds 10 reactions and 7 genes.

1. ATP phosphoribosyltransferase (r_0225)
   ATP + PRPP → 5-phosphoribosyl-ATP + diphosphate  (cytoplasm)
   Genes: HIS1

2. phosphoribosyl-ATP pyrophosphatase (r_0910)
   5-phosphoribosyl-ATP + H2O → 1-(5-phosphoribosyl)-5'-AMP + diphosphate + H+  (cytoplasm)
   Genes: HIS4

3. phosphoribosyl-AMP cyclohydrolase (r_0909)
   1-(5-phosphoribosyl)-5'-AMP + H2O → 1-(5-phospho-D-ribosyl)-5-[(5-phospho-D-ribosylamino)methylideneamino]imidazole-4-carboxamide  (cytoplasm)
   Genes: HIS4

4. 1-(5-phosphoribosyl)-5-[(5-phosphoribosylamino)methylideneamino)imidazole-4-carboxamide isomerase (r_0007)
   1-(5-phospho-D-ribosyl)-5-[(5-phospho-D-ribosylamino)methylideneamino]imidazole-4-carboxamide → 5-[(5-phospho-1-deoxy-D-ribulos-1-ylamino)methylideneamino]-1-(5-phospho-D-ribosyl)imidazole-4-carboxamide  (cytoplasm)
   Genes: HIS6

5. Imidazole-glycerol-3-phosphate synthase (r_0563)
   5-[(5-phospho-1-deoxy-D-ribulos-1-ylamino)methylideneamino]-1-(5-phospho-D-ribosyl)imidazole-4-carboxamide + L-glutamine → AICAR + D-erythro-1-(imidazol-4-yl)glycerol 3-phosphate + H+ + L-glutamate  (cytoplasm)
   Genes: HIS7

6. imidazoleglycerol-phosphate dehydratase (r_0564)
   D-erythro-1-(imidazol-4-yl)glycerol 3-phosphate → 3-(imidazol-4-yl)-2-oxopropyl dihydrogen phosphate + H2O  (cytoplasm)
   Genes: HIS3

7. histidinol-phosphate transaminase (r_0538)
   3-(imidazol-4-yl)-2-oxopropyl dihydrogen phosphate + L-glutamate → 2-oxoglutarate + L-histidinol phosphate  (cytoplasm)
   Genes: HIS5

8. histidinol-phosphatase (r_0537)
   H2O + L-histidinol phosphate → L-histidinol + phosphate  (cytoplasm)
   Genes: HIS2

9. histidinol dehydrogenase (r_0536)
   H2O + L-histidinol + 2 NAD → 3 H+ + L-histidine + 2 NADH  (cytoplasm)
   Genes: HIS4

10. raffinose invertase (r_4042)
   H2O + raffinose → D-fructose + melibiose  (cytoplasm)
   Note: model.S(612,2007) curated (PR #222)

Genes: HIS6, HIS1, HIS4, HIS2, HIS5, HIS7, HIS3